Agrobacterium tumefaciens str. C58 (ModelSEED/ProjectNotebooks), a genome-scale metabolic model of Agrobacterium fabrum str. C58: subsystems with one or two reactions
The model file names no subsystems; reactions are grouped by the subsystem or pathway that their identifiers have in BiGG, VMH, KEGG or MetaCyc, so a group may be only a fragment of its pathway.

1. L-Aspartate-4-semialdehyde hydro-lyase (adding pyruvate and, EC 4.2.1.52
   L-Aspartate4-semialdehyde + Pyruvate → 2 H2O + H+ + Dihydrodipicolinate  (cytosol)
   Genes: peg_4963 or peg_3314 or peg_1613 or peg_2427 or peg_1293 or peg_4933 or peg_5062
Subsystem: L-lysine biosynthesis I

1. UDP-N-acetylglucosamine:undecaprenylphosphate N-acetylglucosamine -1-phosphate transferase, EC 2.7.8.33
   UDP-N-acetylglucosamine + Undecaprenylphosphate ⇌ Undecaprenyl diphospho N-acetyl-glucosamine + UMP  (cytosol)
   Genes: peg_4574
Subsystem: enterobacterial common antigen biosynthesis

1. D-Fructose-1,6-bisphosphate D-glyceraldehyde-3-phosphate-lyase, EC 4.1.2.13
   D-fructose-1,6-bisphosphate ⇌ Glyceraldehyde3-phosphate + Glycerone-phosphate  (cytosol)
   Genes: peg_2884
Subsystem: Methane metabolism

1. D-Fructose 6-phosphate:D-glyceraldehyde-3-phosphate glycolaldehyde, EC 2.2.1.1
   Glyceraldehyde3-phosphate + D-fructose-6-phosphate ⇌ D-Erythrose4-phosphate + D-Xylulose5-phosphate  (cytosol)
   Genes: peg_2880 or peg_260 or peg_261
2. Sedoheptulose 1,7-bisphosphate D-glyceraldehyde-3-phosphate-lyase, EC 4.1.2.-, 4.1.2.13
   Sedoheptulose 1,7-bisphosphate ⇌ Glycerone-phosphate + D-Erythrose4-phosphate  (cytosol)
   Genes: peg_2884
Subsystem: Carbon fixation in photosynthetic organisms

1. 2-Aminoadipate 6-semialdehyde, EC 1.4.1.18
   2-Aminoadipate 6-semialdehyde → H2O + H+ + delta1-Piperideine-6-L-carboxylate  (cytosol)
   Genes: none (spontaneous)
Subsystem: Tropane, piperidine and pyridine alkaloid biosynthesis

1. Farnesyl diphosphate:Isopentenyl diphosphate farnesyl transferase, EC 2.5.1.-
   Farnesyldiphosphate + Isopentenyldiphosphate → trans,trans,cis-Geranylgeranyl diphosphate + PPi  (cytosol)
   Genes: peg_1719
Subsystem: rubber biosynthesis

1. AMID5, EC 3.5.1.4
   H2O + Acrylamide → NH3 + Acrylate  (cytosol)
   Genes: peg_5198
Subsystem: Styrene degradation

1. (S)-3-Hydroxy-3-methylglutaryl-CoA acetoacetate-lyase, EC 4.1.3.4
   HMG-CoA ⇌ Acetyl-CoA + Acetoacetate  (cytosol)
   Genes: peg_3875
2. (R)-3-Hydroxybutanoate:NAD+ oxidoreductase, EC 1.1.1.30
   (R)-3-Hydroxybutanoate + NAD ⇌ NADH + H+ + Acetoacetate  (cytosol)
   Genes: peg_1580 or peg_2240 or peg_3629
Subsystem: Synthesis and degradation of ketone bodies

1. Choline sulfate sulfohydrolase, EC 3.1.6.6
   H2O + Choline sulfate → Sulfate + H+ + Choline  (cytosol)
   Genes: peg_4411
Subsystem: choline-O-sulfate degradation

1. molybdate transport via ABC system, EC 3.6.3.29, 3.A.1.8.-
   H2O [cytosol] + ATP [cytosol] + Molybdate [extracellular space] → Molybdate [cytosol] + ADP [cytosol] + H+ [cytosol] + Phosphate [cytosol]
   Genes: peg_1631 and peg_1630 and peg_1632
Subsystem: molybdenum cofactor biosynthesis

1. rxn01203, EC 4.1.2.-
   2,4-Dihydroxyhept-2-enedioate → 4-Oxobutanoate + Pyruvate  (cytosol)
   Genes: peg_1604
Subsystem: Tyrosine metabolism

1. Acylamide aminohydrolase, EC 3.5.1.4
   H2O + Benzamide → NH3 + Benzoate  (cytosol)
   Genes: peg_5198
2. 4-Nitrophenyl phosphate phosphohydrolase, EC 3.1.3.1, 3.1.3.2, 3.1.3.41
   H2O + 4-Nitrophenyl phosphate → H+ + PNP + Phosphate  (cytosol)
   Genes: peg_551
Subsystem: Aminobenzoate degradation

1. salicylate,NADH:oxygen oxidoreductase (1-hydroxylating,, EC 1.14.13.1
   NADH + SALC + 2 H+ + O2 → H2O + CO2 + Catechol + NAD  (cytosol)
   Genes: peg_2625
Subsystem: Dioxin degradation

1. (5-Glutamyl)-peptide:amino-acid 5-glutamyltransferase, EC 2.3.2.2
   L-3-Cyanoalanine + L-Glutamate ⇌ H2O + gamma-Glutamyl-beta-cyanoalanine  (cytosol)
   Genes: peg_4485 or peg_5150
Subsystem: Cyanoamino acid metabolism

1. 2,5-Dihydro-5-oxofuran-2-acetate lyase (decyclizing), EC 5.5.1.1
   Muconolactone ⇌ H+ + cis,cis-Muconate  (cytosol)
   Genes: peg_2696 or peg_5103
Subsystem: catechol degradation to beta-ketoadipate

1. heptosyltransferase I (LPS core synthesis), EC 2.4.-.-
   ADP-L-glycero-D-manno-heptose + kdo2-lipid a ⇌ ADP + heptosyl-kdo2-lipidA  (cytosol)
   Genes: INITIAL
2. heptosyltransferase II (LPS core synthesis), EC 2.-.-.-
   ADP-L-glycero-D-manno-heptose + heptosyl-kdo2-lipidA ⇌ heptosyl-heptosyl-kdo2-lipidA + ADP  (cytosol)
   Genes: INITIAL
Subsystem: Lipid A-core biosynthesis (E. coli K-12)

1. NADH dehydrogenase (ubiquinone-8 ), EC 1.6.5.2, 1.6.5.3, 1.6.5.9
   NADH + H+ + Ubiquinone-8 → Ubiquinol-8 + NAD  (cytosol)
   Genes: peg_379
2. succinate dehydrogenase (irreversible), EC 1.3.5.1, 1.3.99.1
   Succinate + Ubiquinone-8 ⇌ Fumarate + Ubiquinol-8  (cytosol)
   Genes: peg_1806 and peg_1805 and peg_1875 and peg_1804
Subsystem: aerobic respiration I (cytochrome c)

1. Malate dehydrogenase (ubiquinone 8 as acceptor), EC 1.1.5.4, 1.1.99.16
   L-Malate + Ubiquinone-8 ⇌ Ubiquinol-8 + Oxaloacetate  (cytosol)
   Genes: peg_1174
Subsystem: TCA cycle VII (acetate-producers)

1. GGTT, EC 2.5.1.81
   Isopentenyldiphosphate + Geranylgeranyl diphosphate → PPi + pendp  (cytosol)
   Genes: peg_2010 or peg_1544
Subsystem: ophiobolin F biosynthesis

1. glycerol-3-phosphate dehydrogenase (ubiquinone-8), EC 1.1.5.3, 1.1.99.5
   Glycerol-3-phosphate + Ubiquinone-8 → Glycerone-phosphate + Ubiquinol-8  (cytosol)
   Genes: peg_3213 or peg_4085
2. glycerol-3-phosphate dehydrogenase (demethylmenaquinone-8), EC 1.1.5.3, 1.1.99.5
   2-Demethylmenaquinone 8 + Glycerol-3-phosphate → 2-Demethylmenaquinol 8 + Glycerone-phosphate  (cytosol)
   Genes: peg_3213 or peg_4085
Subsystem: glycerol-3-phosphate to cytochrome bo oxidase electron transfer

1. dihydoorotic acid dehydrogenase (quinone8), EC 1.3.3.1, 1.3.5.2
   S-Dihydroorotate + Ubiquinone-8 → Ubiquinol-8 + Orotate  (cytosol)
   Genes: peg_1378
Subsystem: superpathway of histidine, purine, and pyrimidine biosynthesis

1. 1,4-dihydroxy-2-naphthoate octaprenyltransferase, EC 2.5.1.74
   Farnesylfarnesylgeraniol + H+ + 1-4-Dihydroxy-2-naphthoate → CO2 + PPi + 2-Demethylmenaquinol 8  (cytosol)
   Genes: INITIAL
2. GTP 7,8-8,9-dihydrolase, EC 3.5.4.16
   H2O + GTP → 7,8-Dihydroneopterin 3'-triphosphate + Formate + H+  (cytosol)
   Genes: peg_111
Subsystem: superpathway of chorismate metabolism

1. D-Glucose-6-phosphate:NADP+ 1-oxoreductase, EC 1.1.1.363, 1.1.1.49
   D-glucose-6-phosphate + NADP ⇌ NADPH + H+ + 6-phospho-D-glucono-1-5-lactone  (cytosol)
   Genes: peg_4597 or peg_1513
Subsystem: pentose phosphate pathway (oxidative branch) I

1. acyl-CoA dehydrogenase (hexanoyl-CoA), EC 1.3.1.44
   NADH + (2E)-Hexenoyl-CoA + H+ → Hexanoyl-CoA + NAD  (cytosol)
   Genes: peg_5271
Subsystem: pyruvate fermentation to hexanol (engineered)

1. Superoxide:superoxide oxidoreductase, EC 1.15.1.1
   2 O2- → H2O2 + O2  (cytosol)
   Genes: peg_4489 or peg_1243 or peg_4404
Subsystem: superoxide radicals degradation

1. fatty-acid--CoA ligase (octadecanoate), EC 6.2.1.3
   ocdca + CoA + H+ + ATP → PPi + strcoa + AMP  (cytosol)
   Genes: peg_4301 or peg_2719 or peg_4585 or peg_858 or peg_1823
2. fatty-acid--CoA ligase (tetradecanoate), EC 6.2.1.3
   CoA + H+ + ATP + Myristic acid → PPi + AMP + Myristoyl-CoA  (cytosol)
   Genes: peg_4301 or peg_2719 or peg_4585 or peg_858 or peg_1823
Subsystem: long-chain fatty acid activation

1. rxn03906, EC 1.14.13.1, 1.14.13.135
   NADH + 2 H+ + O2 + 1-Hydroxy-2-naphthoate → H2O + CO2 + 1,2-Naphthalenediol + NAD  (cytosol)
   Genes: peg_2625
Subsystem: Polycyclic aromatic hydrocarbon degradation

1. stearoyl-glycerol-3-phosphate O-acyltransferase, EC 2.3.1.15
   strcoa + Glycerol-3-phosphate → CoA + 1-octadecanoyl-sn-glycerol 3-phosphate  (cytosol)
   Genes: peg_2477 and peg_600
Subsystem: superpathway of phospholipid biosynthesis I (bacteria)

1. D-Arabinose-5-phosphate ketol-isomerase, EC 5.3.1.13
   D-Arabinose5-phosphate ⇌ D-Ribulose5-phosphate  (cytosol)
   Genes: GAP
Subsystem: superpathway of (Kdo)2-lipid A biosynthesis

1. arsenite transporter via uniport
   Arsenite [cytosol] ⇌ Arsenite [extracellular space]
   Genes: peg_3994
Subsystem: arsenic detoxification (mammals)

1. L-Tryptophan:oxygen 2-oxidoreductase(decarboxylating), EC 1.13.12.3
   L-Tryptophan + O2 → H2O + CO2 + Indole-3-acetamide  (cytosol)
   Genes: peg_5216
2. Indole-3-acetamide amidohydrolase, EC 3.5.1.4
   H2O + Indole-3-acetamide → Indoleacetate + NH3  (cytosol)
   Genes: peg_5215 or peg_5198
Subsystem: Tryptophan metabolism

1. Succinate:(acceptor) oxidoreductase, EC 1.3.99.1
   Succinate + FAD ⇌ Fumarate + FADH2  (cytosol)
   Genes: peg_1806 and peg_1805 and peg_1875 and peg_1804
Subsystem: Carbon fixation pathways in prokaryotes

1. FMNH2:NAD+ oxidoreductase, EC 1.5.1.-, 1.5.1.29, 1.5.1.39
   NADH + H+ + FMN → NAD + flavin_mononucleotide reduced_C17H22N4O9P  (cytosol)
   Genes: peg_5189
2. FMNH2:NADP+ oxidoreductase, EC 1.5.1.-, 1.5.1.29, 1.5.1.38
   NADPH + H+ + FMN → NADP + flavin_mononucleotide reduced_C17H22N4O9P  (cytosol)
   Genes: peg_5189
Subsystem: Butirosin and neomycin biosynthesis

1. ATP synthase (four protons for one ATP), EC 3.6.3.14, 7.1.2.2
   ADP [cytosol] + 4 H+ [extracellular space] + Phosphate [cytosol] ⇌ H2O [cytosol] + 3 H+ [cytosol] + ATP [cytosol]
   Genes: peg_1077 and peg_1785 and peg_1784 and peg_1079 and peg_1783 and peg_1078 and peg_1787 and peg_1786 and peg_1081
Subsystem: ATP biosynthesis

1. Pyrophosphate phosphohydrolase, EC 3.6.1.1
   H2O + PPi → 2 H+ + 2 Phosphate  (cytosol)
   Genes: peg_1891
Subsystem: (aminomethyl)phosphonate degradation

1. L-2-amino-3-oxobutanoate decarboxylation (spontaneous)
   L-2-Amino-acetoacetate + H+ → CO2 + Aminoacetone  (cytosol)
   Genes: none (spontaneous)
Subsystem: aminopropanol phosphate biosynthesis II